A KEGG organism pathway
Organism: Candidatus Pantoea carbekii (Prokaryotes > Bacteria > Enterobacteria > Pantoea)
The steps and any description are KEGG's general ones. This genome's genes are matched to them by orthology.

[Reactions]
- L-Aspartate => 4-Phospho-L-aspartate. ATP + L-Aspartate <=> ADP + 4-Phospho-L-aspartate (R00480, EC 2.7.2.4). Catalysed by aspartate kinase: lysC (HHS_01210); bifunctional aspartokinase / homoserine dehydrogenase 1: thrA (HHS_05110).
- Sulfate => Adenylyl sulfate. ATP + Sulfate <=> Diphosphate + Adenylyl sulfate (R00529, EC 2.7.7.4). Catalysed by sulfate adenylyltransferase subunit 1: cysN (HHS_01730); sulfate adenylyltransferase subunit 2: cysD (HHS_01720).
- Pyruvate + L-Aspartate 4-semialdehyde => (2S,4S)-4-Hydroxy-2,3,4,5-tetrahydrodipicolinate. L-Aspartate 4-semialdehyde + Pyruvate <=> (2S,4S)-4-Hydroxy-2,3,4,5-tetrahydrodipicolinate + H2O (R10147, EC 4.3.3.7). Catalysed by 4-hydroxy-tetrahydrodipicolinate synthase: dapA (HHS_03960).
- (2S,4S)-4-Hydroxy-2,3,4,5-tetrahydrodipicolinate => 2,3,4,5-Tetrahydrodipicolinate. 2,3,4,5-Tetrahydrodipicolinate + NAD+ + H2O <=> (2S,4S)-4-Hydroxy-2,3,4,5-tetrahydrodipicolinate + NADH + H+ (R04198, EC 1.17.1.8). Catalysed by 4-hydroxy-tetrahydrodipicolinate reductase: dapB (HHS_04990).
- (2S,4S)-4-Hydroxy-2,3,4,5-tetrahydrodipicolinate => 2,3,4,5-Tetrahydrodipicolinate. 2,3,4,5-Tetrahydrodipicolinate + NADP+ + H2O <=> (2S,4S)-4-Hydroxy-2,3,4,5-tetrahydrodipicolinate + NADPH + H+ (R04199, EC 1.17.1.8). Catalysed by 4-hydroxy-tetrahydrodipicolinate reductase: dapB.

[Other genes on the map]
- asd (HHS_01230): Asd protein [K00133; EC 1.2.1.11]

Name of this pathway: Monobactam biosynthesis - Candidatus Pantoea carbekii
KEGG pathway hhs00261
Class: Metabolism > Biosynthesis of other secondary metabolites
